Fructose and mannose metabolism in Phocaeicola vulgatus
Subsystem of 821.0 (lanl/friendlyNets), a genome-scale metabolic model of Phocaeicola vulgatus. It holds 14 reactions and 14 genes.
The model file names no subsystems; reactions are grouped by the subsystem or pathway that their identifiers have in BiGG, VMH, KEGG or MetaCyc, so a group may be only a fragment of its pathway.

reaction | equation | compartment | EC | gene rule | PMID
D-Fructose 1-phosphate D-glyceraldehyde-3-phosphate-lyase | D-fructose-1-phosphate <=> D-Glyceraldehyde + Glycerone-phosphate | cytosol | 4.1.2.13 | QQY38448.1 | -
L-Rhamnulose-1-phosphate lactaldehyde-lyase | L-Rhamnulose 1-phosphate <=> Glycerone-phosphate + L-Lactaldehyde | cytosol | 4.1.2.19 | QQY39409.1 | -
GDP-L-fucose:NADP+ 4-oxidoreductase (3,5-epimerizing) | GDP-L-fucose + NADP <=> NADPH + H+ + GDP-4-dehydro-D-rhamnose | cytosol | 1.1.1.271 | QQY40163.1 or QQY37557.1 | -
D-Glucitol:NAD+ 2-oxidoreductase | Sorbitol + NAD <=> NADH + H+ + D-Fructose | cytosol | 1.1.1.124, 1.1.1.138, 1.1.1.14 | QQY39728.1 | -
L-fucose aldose-ketose-isomerase | L-Fucose <=> L-Fuculose | cytosol | 5.3.1.25, 5.3.1.3 | QQY39162.1 | -
L-Rhamnose ketol-isomerase | L-Rhamnose <=> L-Rhamnulose | cytosol | 5.3.1.14 | QQY40387.1 | -
ATP:L-rhamnulose 1-phosphotransferase | L-Rhamnulose + ATP => L-Rhamnulose 1-phosphate + ADP + H+ | cytosol | 2.7.1.5 | QQY39411.1 | -
L-Rhamnose ketol-isomerase | beta-L-Rhamnose <=> L-Rhamnulose | cytosol | 5.3.1.14 | QQY40387.1 | -
L-Rhamnose ketol-isomerase | alpha-L-Rhamnose <=> L-Rhamnulose | cytosol | 5.3.1.14 | QQY40387.1 | -
D-Mannose 6-phosphate 1,6-phosphomutase | D-mannose-6-phosphate <=> D-Mannose1-phosphate | cytosol | 5.4.2.8 | QQY39888.1 | -
GTP:alpha-D-mannose-1-phosphate guanylyltransferase | D-Mannose1-phosphate + GTP => PPi + GDP-mannose | cytosol | 2.7.7.13 | QQY37558.1 or QQY40161.1 or QQY39222.1 | -
GDP-mannose 4,6-hydro-lyase (GDP-4-dehydro-6-deoxy-D-mannose-forming) | GDP-mannose => H2O + GDP-4-dehydro-D-rhamnose | cytosol | 4.2.1.47 | QQY40162.1 or QQY37556.1 | -
GDP:D-mannose-1-phosphate guanylyltransferase | GDP + D-Mannose1-phosphate => Phosphate + GDP-mannose | cytosol | 2.7.7.22 | QQY37558.1 or QQY40161.1 or QQY39222.1 | -
ATP:D-fructose-1-phosphate 6-phosphotransferase | ATP + D-fructose-1-phosphate => ADP + H+ + D-fructose-1,6-bisphosphate | cytosol | 2.7.1.56 | - | -

Genes: QQY40162.1, QQY37556.1, QQY37558.1, QQY40161.1, QQY39222.1, QQY39411.1, QQY38448.1, QQY40163.1, QQY37557.1, QQY39728.1, QQY39162.1, QQY40387.1, QQY39409.1, QQY39888.1